Starch and sucrose metabolism in Clostridiales bacterium
Subsystem of . (ModelSEED/MicrobiomeNotebooks), a genome-scale metabolic model of Clostridiales bacterium. It holds 11 reactions and 32 genes.
The model file names no subsystems; reactions are grouped by the subsystem or pathway that their identifiers have in BiGG, VMH, KEGG or MetaCyc, so a group may be only a fragment of its pathway.

- H2O + Amylotriose <-> D-Glucose + Maltose in the cytosol. Maltodextrin glucosidase (maltotriose) (EC 2.4.1.8, 3.2.1.20), encoded by JCPJNN_13440.
- Maltose + Maltotetraose <-> D-Glucose + Maltopentaose in the cytosol. Amylomaltase (maltotetraose) (EC 2.4.1.25, 2.4.1.8, 3.2.1.20), encoded by JCPJNN_08090.
- Maltose + Maltopentaose <-> D-Glucose + Maltohexaose in the cytosol. Amylomaltase (maltopentaose) (EC 2.4.1.25, 2.4.1.8, 3.2.1.20), encoded by JCPJNN_08090.
- Maltose + Amylotriose <-> D-Glucose + Maltotetraose in the cytosol. Amylomaltase (maltotriose) (EC 2.4.1.25, 2.4.1.8, 3.2.1.20), encoded by JCPJNN_08090.
- H2O + TRHL <-> 2 D-Glucose in the cytosol. alpha,alpha-Trehalose glucohydrolase (EC 3.2.1.28), encoded by JCPJNN_06570.
- Phosphate + CELB <-> D-Glucose + Glucose-1-phosphate in the cytosol. cellobiose:phosphate alpha-D-glucosyltransferase (EC 2.4.1.20), encoded by JCPJNN_23115.
- ATP + Glucose-1-phosphate -> PPi + ADPglucose in the cytosol. ATP:alpha-D-glucose-1-phosphate adenylyltransferase (EC 2.7.7.27), encoded by JCPJNN_08365 and (JCPJNN_08370 or JCPJNN_17285 or JCPJNN_17290).
- Phosphate + Sucrose <-> D-Fructose + Glucose-1-phosphate in the cytosol. sucrose:phosphate alpha-D-glucosyltransferase (EC 2.4.1.7), encoded by JCPJNN_09060 or JCPJNN_10370.
- H2O + 6-Phosphosucrose <-> D-glucose-6-phosphate + D-Fructose in the cytosol. Sucrose 6-phosphate fructohydrolase (EC 3.2.1.26), encoded by JCPJNN_01440 or JCPJNN_19815.
- H2O + Maltose -> 2 D-Glucose in the cytosol. maltose glucohydrolase (EC 3.2.1.20), encoded by JCPJNN_03710 or JCPJNN_12015 or JCPJNN_24345 or JCPJNN_29355 or JCPJNN_13440.
- H2O + CELB -> 2 D-Glucose in the cytosol. cellobiose glucohydrolase (EC 3.2.1.21, 3.2.1.74), encoded by JCPJNN_03210 or JCPJNN_05000 or JCPJNN_09580 or JCPJNN_09710 or JCPJNN_09945 or JCPJNN_10070 or JCPJNN_12090 or JCPJNN_15205 or JCPJNN_18215 or JCPJNN_20690 or JCPJNN_20695 or JCPJNN_21105 or JCPJNN_21660 or JCPJNN_26065 or JCPJNN_29055 or JCPJNN_30170.